One subsystem of Path2Models BMID000000141463, a genome-scale metabolic model of Streptococcus pyogenes serotype M18 (strain MGAS8232): 10 reactions and 6 genes.
The model assigns no subsystems; reactions are grouped by the KEGG pathway of their KEGG reaction, so a group may be only a fragment of its pathway. Arrows are two-way because the pipeline did not curate directions.

reaction | equation | compartment | EC | gene rule | PMID
acetaldehyde:NAD+ oxidoreductase (CoA-acetylating) | H(+) + NADH(2-) + acetyl-CoA(4-) ⇌ CoA + acetaldehyde + NAD(+) | intracellular | 1.2.1.10 | spyM18_0043 or MetaCyc_GHJG_70_MONOMER | -
Phenylethylalcohol:NAD+ oxidoreductase | H(+) + NADH(2-) + phenylacetaldehyde ⇌ 2-phenylethanol + NAD(+) | intracellular | 1.1.1.1, 1.1.1.90 | MetaCyc_GHJG_70_MONOMER or MetaCyc_GHJG_71_MONOMER | -
(S)-3-hydroxyacyl-CoA:NAD+ oxidoreductase | H(+) + NADH(2-) + 3-oxoadipyl-CoA(5-) ⇌ 3-hydroxyadipyl-CoA + NAD(+) | intracellular | 1.1.1.157, 1.1.1.35 | - | -
2-phenylacetamide amidohydrolase | H(+) + H2O + 2-phenylacetamide ⇌ H(+) + NH4(+) + phenylacetate | intracellular | 3.5.1.4 | spyM18_0961 | -
Phenylacetate:CoA ligase | diphosphate(3-) + AMP + phenylacetyl-CoA(4-) ⇌ CoA + ATP + phenylacetate | intracellular | 6.2.1.-, 6.2.1.30 | - | -
2-oxepin-2(3H)-ylideneacetyl-CoA hydrolyase | H2O + oxepin-CoA ⇌ 3-oxo-5,6-dehydrosuberyl-CoA semialdehyde | intracellular | 3.7.1.16 | - | -
3-oxo-5,6-dehydrosuberyl-CoA semialdehyde:NADP+ oxidoreductase | H2O + 3-oxo-5,6-dehydrosuberyl-CoA semialdehyde + NADP(+) ⇌ 2 H(+) + 3-oxo-5,6-dehydrosuberyl-CoA + NADPH | intracellular | 1.17.1.7 | - | -
2-(1,2-epoxy-1,2-dihydrophenyl)acetyl-CoA isomerase | oxepin-CoA ⇌ 2-(1,2-epoxy-1,2-dihydrophenyl)acetyl-CoA | intracellular | 5.3.3.18 | MetaCyc_GHJG_1578_MONOMER | -
phenylacetyl-CoA:oxygen oxidoreductase (1,2-epoxidizing) | H2O + 2-(1,2-epoxy-1,2-dihydrophenyl)acetyl-CoA + NADP(+) ⇌ H(+) + dioxygen + phenylacetyl-CoA(4-) + NADPH | intracellular | 1.14.13.149 | - | -
L-Phenylalanine:2-oxoglutarate aminotransferase | 2-oxoglutarate + L-phenylalanine ⇌ keto-phenylpyruvate + L-glutamate | intracellular | 2.6.1.1, 2.6.1.24, 2.6.1.42, 2.6.1.5, 2.6.1.57, 2.6.1.58, 2.6.1.60, 2.6.1.7, 2.6.1.9 | MetaCyc_GHJG_601_MONOMER | -

Subsystem: Phenylalanine metabolism